One subsystem of AGORA2 Salmonella enterica subsp enterica serovar Enteritidis str 648901 6 18, a genome-scale metabolic model of Salmonella enterica subsp enterica serovar Enteritidis str 648901 6 18, version 2.01: 193 reactions and 65 genes (part 2 of 2).

- H2O + Phosphatidylglycerophosphate (12-methyltridecanoyl, iso-C14) → Phosphatidylglycerol (12-methyltridecanoyl, iso-C14) + phosphate in the cytosol. isotetradecanoyl-Phosphatidylglycerophosphate phosphohydrolase (EC 3.1.3.27), encoded by (SEEE1616_RS32135 or WP_000154063.1) or (SEEE1616_RS33560 or WP_000948651.1).
- Glycerol 3-phosphate + H+ + fa3coa,Iso-C15:0 CoA Isopentadecanoyl-CoA → 1-isopentadecanoyl-sn-glycerol 3-phosphate (13-methyl-tetradecanoyl, iso-C15) + CoA in the cytosol. isopentadecanoyl-glycerol-3-phosphate O-acyltransferase (EC 2.3.1.15), encoded by (SEEE1616_RS46210 or WP_001272784.1) or (SEEE1616_RS28335 and SEEE1616_RS35945).
- 1-isopentadecanoyl-sn-glycerol 3-phosphate (13-methyl-tetradecanoyl, iso-C15) + fa3coa,Iso-C15:0 CoA Isopentadecanoyl-CoA → CoA + H+ + 1,2-diisopentadecanoyl-sn-glycerol 3-phosphate (13-methyl-tetradecanoyl, iso-C15) in the cytosol. isopentadecanoyl-1-acylglycerol-3-phosphate O-acyltransferase (EC 2.3.1.51), encoded by WP_000965730.1 or SEEE1616_RS36100.
- CTP + H+ + 1,2-diisopentadecanoyl-sn-glycerol 3-phosphate (13-methyl-tetradecanoyl, iso-C15) → CDP-1,2-diisopentadecanoylglycerol (13-methyl-tetradecanoyl, iso-C15) + Diphosphate in the cytosol. isopentadecanoyl-phosphatidate cytidylyltransferase (EC 2.7.7.41), encoded by WP_000922422.1 or SEEE1616_RS35255.
- CDP-1,2-diisopentadecanoylglycerol (13-methyl-tetradecanoyl, iso-C15) + Glycerol 3-phosphate → CMP + H+ + Phosphatidylglycerophosphate (13-methyltetradecanoyl, iso-C15) in the cytosol. isopentadecanoyl-CDPdiacylglycerolsn-glycerol-3-phosphate 3-phosphatidyltransferase (EC 2.7.8.5), encoded by WP_001160192.1 or SEEE1616_RS40395.
- H2O + Phosphatidylglycerophosphate (13-methyltetradecanoyl, iso-C15) → Phosphatidylglycerol (13-methyltetradecanoyl, iso-C15) + phosphate in the cytosol. isopentadecanoyl-Phosphatidylglycerophosphate phosphohydrolase (EC 3.1.3.27), encoded by (SEEE1616_RS32135 or WP_000154063.1) or (SEEE1616_RS33560 or WP_000948651.1).
- Glycerol 3-phosphate + H+ + fa6coa,Iso-C16:0 CoA Isohexadecanoyl-CoA → 1-isohexadecanoyl-sn-glycerol 3-phosphate (14-methyl-pentadecanoyl, iso-C16) + CoA in the cytosol. isohexadecanoyl-glycerol-3-phosphate O-acyltransferase (EC 2.3.1.15), encoded by (WP_001272784.1 or SEEE1616_RS46210) or (SEEE1616_RS35945 and SEEE1616_RS28335).
- 1-isohexadecanoyl-sn-glycerol 3-phosphate (14-methyl-pentadecanoyl, iso-C16) + fa6coa,Iso-C16:0 CoA Isohexadecanoyl-CoA → CoA + H+ + 1,2-diisohexadecanoyl-sn-glycerol 3-phosphate (14-methyl-pentadecanoyl, iso-C16) in the cytosol. isohexadecanoyl-1-acylglycerol-3-phosphate O-acyltransferase (EC 2.3.1.51), encoded by SEEE1616_RS36100 or WP_000965730.1.
- CTP + H+ + 1,2-diisohexadecanoyl-sn-glycerol 3-phosphate (14-methyl-pentadecanoyl, iso-C16) → CDP-1,2-diisohexadecanoylglycerol (14-methyl-pentadecanoyl, iso-C16) + Diphosphate in the cytosol. isohexadecanoyl-phosphatidate cytidylyltransferase (EC 2.7.7.41), encoded by SEEE1616_RS35255 or WP_000922422.1.
- CDP-1,2-diisohexadecanoylglycerol (14-methyl-pentadecanoyl, iso-C16) + Glycerol 3-phosphate → CMP + H+ + Phosphatidylglycerophosphate (14-methylpentadecanoyl, iso-C16) in the cytosol. isohexadecanoyl-CDPdiacylglycerolsn-glycerol-3-phosphate 3-phosphatidyltransferase (EC 2.7.8.5), encoded by WP_001160192.1 or SEEE1616_RS40395.
- H2O + Phosphatidylglycerophosphate (14-methylpentadecanoyl, iso-C16) → Phosphatidylglycerol (14-methylpentadecanoyl, iso-C16) + phosphate in the cytosol. isohexadecanoyl-Phosphatidylglycerophosphate phosphohydrolase (EC 3.1.3.27), encoded by (SEEE1616_RS32135 or WP_000154063.1) or (SEEE1616_RS33560 or WP_000948651.1).
- Glycerol 3-phosphate + fa11coa, Iso-C17:0 CoA Isoheptadecanoyl-CoA → 1-isoheptadecanoyl-sn-glycerol 3-phosphate (15-methyl-hexadecanoyl, iso-C17) + CoA in the cytosol. isoheptadecanoyl-glycerol-3-phosphate O-acyltransferase (EC 2.3.1.15), encoded by (WP_001272784.1 or SEEE1616_RS46210) or (SEEE1616_RS35945 and SEEE1616_RS28335).
- 1-isoheptadecanoyl-sn-glycerol 3-phosphate (15-methyl-hexadecanoyl, iso-C17) + fa11coa, Iso-C17:0 CoA Isoheptadecanoyl-CoA → CoA + 1,2-diisoheptadecanoyl-sn-glycerol 3-phosphate (15-methyl-hexadecanoyl, iso-C17) in the cytosol. isoheptadecanoyl-1-acylglycerol-3-phosphate O-acyltransferase (EC 2.3.1.51), encoded by SEEE1616_RS36100 or WP_000965730.1.
- CTP + H+ + 1,2-diisoheptadecanoyl-sn-glycerol 3-phosphate (15-methyl-hexadecanoyl, iso-C17) → CDP-1,2-diisoheptadecanoylglycerol (15-methyl-hexadecanoyl, iso-C17) + Diphosphate in the cytosol. isoheptadecanoyl-phosphatidate cytidylyltransferase (EC 2.7.7.41), encoded by SEEE1616_RS35255 or WP_000922422.1.
- CDP-1,2-diisoheptadecanoylglycerol (15-methyl-hexadecanoyl, iso-C17) + Glycerol 3-phosphate → CMP + H+ + Phosphatidylglycerophosphate (15-methyl-hexadecanoyl, iso-C17) in the cytosol. isoheptadecanoyl-CDPdiacylglycerolsn-glycerol-3-phosphate 3-phosphatidyltransferase (EC 2.7.8.5), encoded by WP_001160192.1 or SEEE1616_RS40395.
- H2O + Phosphatidylglycerophosphate (15-methyl-hexadecanoyl, iso-C17) → Phosphatidylglycerol (15-methyl-hexadecanoyl, iso-C17) + phosphate in the cytosol. isoheptadecanoyl-Phosphatidylglycerophosphate phosphohydrolase (EC 3.1.3.27), encoded by (WP_000154063.1 or SEEE1616_RS32135) or (SEEE1616_RS33560 or WP_000948651.1).
- CDP-1,2-diisoheptadecanoylglycerol (15-methyl-hexadecanoyl, iso-C17) + L-serine → CMP + H+ + Phosphatidylserine (15-methyl-hexadecanoyl, iso-C17) in the cytosol. isoheptadecanoyl-CDPdiacylglycerol-serine O-phosphatidyltransferase (EC 2.7.8.8), no gene assigned.
- H+ + Phosphatidylserine (15-methyl-hexadecanoyl, iso-C17) → CO2 + Phosphatidylethanolamine (15-methyl-hexadecanoyl, iso-C17) in the cytosol. isoheptadecanoyl-phosphatidylserine decarboxylase (EC 4.1.1.65), encoded by SEEE1616_RS45675.
- Glycerol 3-phosphate + NAD+ ⇌ Dihydroxyacetone phosphate + H+ + NADH in the cytosol. Glycerol-3-Phosphate Dehydrogenase (NAD) (EC 1.1.1.94), encoded by SEEE1616_RS30385 or SEEE1616_RS30385.
- Dihydroxyacetone phosphate + H2O → glycerone + phosphate in the cytosol. Alkaline Phosphatase (EC 3.1.3.1), encoded by WP_000985570.1 or WP_000217902.1.
- Acyl coenzyme A + Dihydroxyacetone phosphate ⇌ 1-acylglycerone 3-phosphate(2-) + CoA + H+ in the cytosol. Acyl-CoA:glycerone-phosphate O-acyltransferase, encoded by SEEE1616_RS46380 or WP_001122767.1.
- Glycerol 3-phosphate + NADP+ → Dihydroxyacetone phosphate + H+ + NADPH in the cytosol. glycerol-3-phosphate dehydrogenase (NADP) (EC 1.1.1.94), encoded by SEEE1616_RS30385 or SEEE1616_RS30385.
- Glycerol 3-phosphate + Ubiquinone-8 → Dihydroxyacetone phosphate + Ubiquinol-8 in the cytosol. glycerol-3-phosphate dehydrogenase (ubiquinone-8) (EC 1.1.99.5), encoded by WP_000448179.1.
- Glycerol 3-phosphate + Menaquinone 8 → Dihydroxyacetone phosphate + Menaquinol 8 in the cytosol. glycerol-3-phosphate dehydrogenase (menaquinone-8) (EC 1.1.99.5), encoded by SEEE1616_RS33425 or (unknown gene and SEEE1616_RS42470).
- 2-Demethylmenaquinone 8 + Glycerol 3-phosphate → 2-Demethylmenaquinol 8 + Dihydroxyacetone phosphate in the cytosol. glycerol-3-phosphate dehydrogenase (demethylmenaquinone-8) (EC 1.1.99.5), encoded by SEEE1616_RS33425 or (SEEE1616_RS42470 and unknown gene).
- FAD + Glycerol 3-phosphate → Dihydroxyacetone phosphate + FADH2 in the cytosol. glycerol 3 phosphate dehydrogenase FAD irreversible, encoded by SEEE1616_RS33425 or SEEE1616_RS42470 or WP_000448179.1.
- N-Acyl-L-amino acid + H2O ⇌ R total + H+ + L-2-Amino acid in the cytosol. N-Acyl-L-amino-acid amidohydrolase, encoded by WP_001277825.1.
- ATP + CoA + Pimelate → AMP + Pimeloyl-CoA + Diphosphate in the cytosol. 6-carboxyhexanoate-CoA ligase (EC 6.2.1.14), no gene assigned.
- 1,2-Diacyl-sn-glycerol (didodecanoyl, n-C12:0) + ATP → ADP + H+ + 1,2-didodecanoyl-sn-glycerol 3-phosphate in the cytosol. diacylglycerol kinase (n-C12:0) (EC 2.7.1.107), encoded by WP_000002900.1 or SEEE1616_RS46205.
- 1,2-Diacyl-sn-glycerol (ditetradecanoyl, n-C14:0) + ATP → ADP + H+ + 1,2-ditetradecanoyl-sn-glycerol 3-phosphate in the cytosol. diacylglycerol kinase (n-C14:0) (EC 2.7.1.107), encoded by SEEE1616_RS46205 or WP_000002900.1.
- 1,2-Diacyl-sn-glycerol (ditetradec-7-enoyl, n-C14:1) + ATP → ADP + H+ + 1,2-ditetradec-7-enoyl-sn-glycerol 3-phosphate in the cytosol. diacylglycerol kinase (n-C14:1) (EC 2.7.1.107), encoded by WP_000002900.1 or SEEE1616_RS46205.
- 1,2-Diacyl-sn-glycerol (dihexadecanoyl, n-C16:0) + ATP → ADP + H+ + 1,2-dihexadecanoyl-sn-glycerol 3-phosphate in the cytosol. diacylglycerol kinase (n-C16:0) (EC 2.7.1.107), encoded by WP_000002900.1 or SEEE1616_RS46205.
- 1,2-Diacyl-sn-glycerol (dihexadec-9-enoyl, n-C16:1) + ATP → ADP + H+ + 1,2-dihexadec-9-enoyl-sn-glycerol 3-phosphate in the cytosol. diacylglycerol kinase (n-C16:1) (EC 2.7.1.107), encoded by WP_000002900.1 or SEEE1616_RS46205.
- 1,2-Diacyl-sn-glycerol (dioctadecanoyl, n-C18:0) + ATP → ADP + H+ + 1,2-dioctadecanoyl-sn-glycerol 3-phosphate in the cytosol. diacylglycerol kinase (n-C18:0) (EC 2.7.1.107), encoded by WP_000002900.1 or SEEE1616_RS46205.
- 1,2-Diacyl-sn-glycerol (dioctadec-11-enoyl, n-C18:1) + ATP → ADP + H+ + 1,2-dioctadec-11-enoyl-sn-glycerol 3-phosphate in the cytosol. diacylglycerol kinase (n-C18:1) (EC 2.7.1.107), encoded by SEEE1616_RS46205 or WP_000002900.1.
- (2-Aminoethyl)phosphonate + CTP + H+ → CMP-2-aminoethylphosphonate + Diphosphate in the cytosol. Ethanolamine-Phosphate Cytidylyltransferase (EC 2.7.7.14), encoded by SEEE1616_RS43910.
- sn-Glycero-3-phosphocholine + H2O → Choline + Glycerol 3-phosphate + H+ in the cytosol. Glycerophosphodiester Phosphodiesterase (Glycerophosphocholine) (EC 3.1.4.2, 3.1.4.46), encoded by (WP_000073555.1 or WP_000858952.1 or SEEE1616_RS44975) or SEEE1616_RS42460.
- Choline + NADP+ ⇌ betaine aldehyde + H+ + NADPH in the cytosol. Choline dehydrogenase (NADP), encoded by WP_000645184.1 or WP_000864924.1 or SEEE1616_RS45100 or SEEE1616_RS28145 or WP_000152558.1 or SEEE1616_RS33230.
- cholesterol + Phosphatidylcholine → lysophosphatidylcholine + cholesterol ester in the cytosol. Phosphatidylcholine:Sterol O-Acyltransferase (EC 2.3.1.43), encoded by WP_000118943.1 or SEEE1616_RS28360.
- 2-Acyl-Sn-Glycero-3-Phosphocholine ⇌ lysophosphatidylcholine in the cytosol. Lysolecithin 2,3-acylmutase, encoded by SEEE1616_RS41950 or WP_000071169.1.
- 1,2-Dianteisoheptadecanoyl-sn-glycerol + ATP → ADP + H+ + 1,2-dianteisoheptadecanoyl-sn-glycerol 3-phosphate (14-methyl-hexadecanoyl, anteiso-C17) in the cytosol. anteisoheptadecanoyl-Diacylglycerol kinase (EC 2.7.1.107), encoded by SEEE1616_RS46205 or WP_000002900.1.
- 1,2-Dianteisopentadecanoyl-sn-glycerol + ATP → ADP + H+ + 1,2-dianteisopentadecanoyl-sn-glycerol 3-phosphate (12-methyl-tetradecanoyl, anteiso-C15) in the cytosol. anteisopentadecanoyl-Diacylglycerol kinase (EC 2.7.1.107), encoded by WP_000002900.1 or SEEE1616_RS46205.
- 1,2-Diisoheptadecanoyl-sn-glycerol + ATP → ADP + H+ + 1,2-diisoheptadecanoyl-sn-glycerol 3-phosphate (15-methyl-hexadecanoyl, iso-C17) in the cytosol. isoheptadecanoyl-Diacylglycerol kinase (EC 2.7.1.107), encoded by SEEE1616_RS46205 or WP_000002900.1.
- 1,2-Diisohexadecanoyl-sn-glycerol + ATP → ADP + H+ + 1,2-diisohexadecanoyl-sn-glycerol 3-phosphate (14-methyl-pentadecanoyl, iso-C16) in the cytosol. isohexadecanoyl-Diacylglycerol kinase (EC 2.7.1.107), encoded by SEEE1616_RS46205 or WP_000002900.1.
- 1,2-Diisopentadecanoyl-sn-glycerol + ATP → ADP + H+ + 1,2-diisopentadecanoyl-sn-glycerol 3-phosphate (13-methyl-tetradecanoyl, iso-C15) in the cytosol. isopentadecanoyl-Diacylglycerol kinase (EC 2.7.1.107), encoded by SEEE1616_RS46205 or WP_000002900.1.
- 1,2-Diisotetradecanoyl-sn-glycerol + ATP → ADP + H+ + 1,2-diisotetradecanoyl-sn-glycerol 3-phosphate (12-methyl-tridecanoyl, iso-C14) in the cytosol. isotetradecanoyl-Diacylglycerol kinase (EC 2.7.1.107), encoded by SEEE1616_RS46205 or WP_000002900.1.
- 1-Acyl-sn-glycero-3-phosphoethanolamine (n-C12:0) + H2O → laurate + sn-Glycero-3-phosphoethanolamine + H+ in the cytosol. Lysophospholipase L1 (2-acylglycerophosphoethanolamine, n-C12:0) (EC 3.1.1.5), encoded by WP_000487682.1 or SEEE1616_RS34035.
- sn-Glycero-3-phosphoethanolamine + H2O → Ethanolamine + Glycerol 3-phosphate + H+ in the cytosol. Glycerophosphodiester phosphodiesterase (Glycerophosphoethanolamine) (EC 3.1.4.46), encoded by (SEEE1616_RS44975 or WP_000073555.1 or WP_000858952.1) or SEEE1616_RS42460.
- 1-Acyl-sn-glycero-3-phosphoethanolamine (n-C14:0) + H2O → sn-Glycero-3-phosphoethanolamine + H+ + tetradecanoate (n-C14:0) in the cytosol. Lysophospholipase L1 (2-acylglycerophosphoethanolamine, n-C14:0) (EC 3.1.1.5), encoded by SEEE1616_RS34035 or WP_000487682.1.
- 1-Acyl-sn-glycero-3-phosphoethanolamine (n-C14:1) + H2O → sn-Glycero-3-phosphoethanolamine + H+ + tetradecenoate (n-C14:1) in the cytosol. Lysophospholipase L1 (2-acylglycerophosphoethanolamine, n-C14:1) (EC 3.1.1.5), encoded by SEEE1616_RS34035 or WP_000487682.1.
- 1-Acyl-sn-glycero-3-phosphoethanolamine (n-C16:0) + H2O → sn-Glycero-3-phosphoethanolamine + H+ + Hexadecanoate (n-C16:0) in the cytosol. Lysophospholipase L1 (2-acylglycerophosphoethanolamine, n-C16:0) (EC 3.1.1.5), encoded by SEEE1616_RS34035 or WP_000487682.1.
- 1-Acyl-sn-glycero-3-phosphoethanolamine (n-C16:1) + H2O → sn-Glycero-3-phosphoethanolamine + H+ + Hexadecenoate (n-C16:1) in the cytosol. Lysophospholipase L1 (2-acylglycerophosphoethanolamine, n-C16:1) (EC 3.1.1.5), encoded by SEEE1616_RS34035 or WP_000487682.1.
- 1-Acyl-sn-glycero-3-phosphoethanolamine (n-C18:0) + H2O → sn-Glycero-3-phosphoethanolamine + H+ + octadecanoate (n-C18:0) in the cytosol. Lysophospholipase L1 (2-acylglycerophosphoethanolamine, n-C18:0) (EC 3.1.1.5), encoded by WP_000487682.1 or SEEE1616_RS34035.
- 1-Acyl-sn-glycero-3-phosphoethanolamine (n-C18:1) + H2O → sn-Glycero-3-phosphoethanolamine + H+ + octadecenoate (n-C18:1) in the cytosol. Lysophospholipase L1 (2-acylglycerophosphoethanolamine, n-C18:1) (EC 3.1.1.5), encoded by WP_000487682.1 or SEEE1616_RS34035.
- 1-Acyl-sn-glycero-3-phosphoglycerol (n-C12:0) + H2O → laurate + Glycerophosphoglycerol + H+ in the cytosol. Lysophospholipase L1 (2-acylglycerophosphoglycerol, n-C12:0) (EC 3.1.1.5), encoded by SEEE1616_RS34035 or WP_000487682.1.
- Glycerophosphoglycerol + H2O → Glycerol 3-phosphate + Glycerol + H+ in the cytosol. Glycerophosphodiester phosphodiesterase (Glycerophosphoglycerol) (EC 3.1.4.46), encoded by (SEEE1616_RS44975 or WP_000858952.1 or WP_000073555.1) or SEEE1616_RS42460.
- 1-Acyl-sn-glycero-3-phosphoglycerol (n-C14:0) + H2O → Glycerophosphoglycerol + H+ + tetradecanoate (n-C14:0) in the cytosol. Lysophospholipase L1 (2-acylglycerophosphoglycerol, n-C14:0) (EC 3.1.1.5), encoded by WP_000487682.1 or SEEE1616_RS34035.
- 1-Acyl-sn-glycero-3-phosphoglycerol (n-C14:1) + H2O → Glycerophosphoglycerol + H+ + tetradecenoate (n-C14:1) in the cytosol. Lysophospholipase L1 (2-acylglycerophosphoglycerol, n-C14:1) (EC 3.1.1.5), encoded by SEEE1616_RS34035 or WP_000487682.1.
- 1-Acyl-sn-glycero-3-phosphoglycerol (n-C16:0) + H2O → Glycerophosphoglycerol + H+ + Hexadecanoate (n-C16:0) in the cytosol. Lysophospholipase L1 (2-acylglycerophosphoglycerol, n-C16:0) (EC 3.1.1.5), encoded by SEEE1616_RS34035 or WP_000487682.1.
- 1-Acyl-sn-glycero-3-phosphoglycerol (n-C16:1) + H2O → Glycerophosphoglycerol + H+ + Hexadecenoate (n-C16:1) in the cytosol. Lysophospholipase L1 (2-acylglycerophosphoglycerol, n-C16:1) (EC 3.1.1.5), encoded by SEEE1616_RS34035 or WP_000487682.1.
- 1-Acyl-sn-glycero-3-phosphoglycerol (n-C18:0) + H2O → Glycerophosphoglycerol + H+ + octadecanoate (n-C18:0) in the cytosol. Lysophospholipase L1 (2-acylglycerophosphoglycerol, n-C18:0) (EC 3.1.1.5), encoded by SEEE1616_RS34035 or WP_000487682.1.
- 1-Acyl-sn-glycero-3-phosphoglycerol (n-C18:1) + H2O → Glycerophosphoglycerol + H+ + octadecenoate (n-C18:1) in the cytosol. Lysophospholipase L1 (2-acylglycerophosphoglycerol, n-C18:1) (EC 3.1.1.5), encoded by SEEE1616_RS34035 or WP_000487682.1.
- 2-dodecanoyl-sn-glycerol 3-phosphate + H2O → laurate + Glycerol 3-phosphate + 2 H+ in the cytosol. Lysophospholipase L2 (2-acylglycerophosphotidate, n-C12:0) (EC 3.1.1.5), encoded by SEEE1616_RS34035 or WP_000487682.1.
- 2-tetradecanoyl-sn-glycerol 3-phosphate + H2O → Glycerol 3-phosphate + 2 H+ + tetradecanoate (n-C14:0) in the cytosol. Lysophospholipase L2 (2-acylglycerophosphotidate, n-C14:0) (EC 3.1.1.5), encoded by WP_000487682.1 or SEEE1616_RS34035.
- 2-tetradec-7-enoyl-sn-glycerol 3-phosphate + H2O → Glycerol 3-phosphate + 2 H+ + tetradecenoate (n-C14:1) in the cytosol. Lysophospholipase L2 (2-acylglycerophosphotidate, n-C14:1) (EC 3.1.1.5), encoded by SEEE1616_RS34035 or WP_000487682.1.
- 2-hexadecanoyl-sn-glycerol 3-phosphate + H2O → Glycerol 3-phosphate + 2 H+ + Hexadecanoate (n-C16:0) in the cytosol. Lysophospholipase L2 (2-acylglycerophosphotidate, n-C16:0) (EC 3.1.1.5), encoded by SEEE1616_RS34035 or WP_000487682.1.
- 2-hexadec-9-enoyl-sn-glycerol 3-phosphate + H2O → Glycerol 3-phosphate + 2 H+ + Hexadecenoate (n-C16:1) in the cytosol. Lysophospholipase L2 (2-acylglycerophosphotidate, n-C16:1) (EC 3.1.1.5), encoded by SEEE1616_RS34035 or WP_000487682.1.
- 2-octadecanoyl-sn-glycerol 3-phosphate + H2O → Glycerol 3-phosphate + 2 H+ + octadecanoate (n-C18:0) in the cytosol. Lysophospholipase L2 (2-acylglycerophosphotidate, n-C18:0) (EC 3.1.1.5), encoded by WP_000487682.1 or SEEE1616_RS34035.
- 2-octadec-11-enoyl-sn-glycerol 3-phosphate + H2O → Glycerol 3-phosphate + 2 H+ + octadecenoate (n-C18:1) in the cytosol. Lysophospholipase L2 (2-acylglycerophosphotidate, n-C18:1) (EC 3.1.1.5), encoded by SEEE1616_RS34035 or WP_000487682.1.
- 2-Acyl-sn-glycero-3-phosphoethanolamine (n-C12:0) + H2O → laurate + sn-Glycero-3-phosphoethanolamine + H+ in the cytosol. Lysophospholipase L2 (2-acylglycerophosphoethanolamine, n-C12:0) (EC 3.1.1.5), encoded by SEEE1616_RS34035 or WP_000487682.1.
- 2-Acyl-sn-glycero-3-phosphoethanolamine (n-C14:0) + H2O → sn-Glycero-3-phosphoethanolamine + H+ + tetradecanoate (n-C14:0) in the cytosol. Lysophospholipase L2 (2-acylglycerophosphoethanolamine, n-C14:0) (EC 3.1.1.5), encoded by SEEE1616_RS34035 or WP_000487682.1.
- 2-Acyl-sn-glycero-3-phosphoethanolamine (n-C14:1) + H2O → sn-Glycero-3-phosphoethanolamine + H+ + tetradecenoate (n-C14:1) in the cytosol. Lysophospholipase L2 (2-acylglycerophosphoethanolamine, n-C14:1) (EC 3.1.1.5), encoded by WP_000487682.1 or SEEE1616_RS34035.
- 2-Acyl-sn-glycero-3-phosphoethanolamine (n-C16:0) + H2O → sn-Glycero-3-phosphoethanolamine + H+ + Hexadecanoate (n-C16:0) in the cytosol. Lysophospholipase L2 (2-acylglycerophosphoethanolamine, n-C16:0) (EC 3.1.1.5), encoded by SEEE1616_RS34035 or WP_000487682.1.
- 2-Acyl-sn-glycero-3-phosphoethanolamine (n-C16:1) + H2O → sn-Glycero-3-phosphoethanolamine + H+ + Hexadecenoate (n-C16:1) in the cytosol. Lysophospholipase L2 (2-acylglycerophosphoethanolamine, n-C16:1) (EC 3.1.1.5), encoded by WP_000487682.1 or SEEE1616_RS34035.
- 2-Acyl-sn-glycero-3-phosphoethanolamine (n-C18:0) + H2O → sn-Glycero-3-phosphoethanolamine + H+ + octadecanoate (n-C18:0) in the cytosol. Lysophospholipase L2 (2-acylglycerophosphoethanolamine, n-C18:0) (EC 3.1.1.5), encoded by SEEE1616_RS34035 or WP_000487682.1.
- 2-Acyl-sn-glycero-3-phosphoethanolamine (n-C18:1) + H2O → sn-Glycero-3-phosphoethanolamine + H+ + octadecenoate (n-C18:1) in the cytosol. Lysophospholipase L2 (2-acylglycerophosphoethanolamine, n-C18:1) (EC 3.1.1.5), encoded by WP_000487682.1 or SEEE1616_RS34035.
- 2-Acyl-sn-glycero-3-phosphoglycerol (n-C12:0) + H2O → laurate + Glycerophosphoglycerol + H+ in the cytosol. Lysophospholipase L2 (2-acylglycerophosphoglycerol, n-C12:0) (EC 3.1.1.5), encoded by WP_000487682.1 or SEEE1616_RS34035.
- 2-Acyl-sn-glycero-3-phosphoglycerol (n-C14:0) + H2O → Glycerophosphoglycerol + H+ + tetradecanoate (n-C14:0) in the cytosol. Lysophospholipase L2 (2-acylglycerophosphoglycerol, n-C14:0) (EC 3.1.1.5), encoded by SEEE1616_RS34035 or WP_000487682.1.
- 2-Acyl-sn-glycero-3-phosphoglycerol (n-C14:1) + H2O → Glycerophosphoglycerol + H+ + tetradecenoate (n-C14:1) in the cytosol. Lysophospholipase L2 (2-acylglycerophosphoglycerol, n-C14:1) (EC 3.1.1.5), encoded by SEEE1616_RS34035 or WP_000487682.1.
- 2-Acyl-sn-glycero-3-phosphoglycerol (n-C16:0) + H2O → Glycerophosphoglycerol + H+ + Hexadecanoate (n-C16:0) in the cytosol. Lysophospholipase L2 (2-acylglycerophosphoglycerol, n-C16:0) (EC 3.1.1.5), encoded by WP_000487682.1 or SEEE1616_RS34035.
- 2-Acyl-sn-glycero-3-phosphoglycerol (n-C16:1) + H2O → Glycerophosphoglycerol + H+ + Hexadecenoate (n-C16:1) in the cytosol. Lysophospholipase L2 (2-acylglycerophosphoglycerol, n-C16:1) (EC 3.1.1.5), encoded by SEEE1616_RS34035 or WP_000487682.1.
- 2-Acyl-sn-glycero-3-phosphoglycerol (n-C18:0) + H2O → Glycerophosphoglycerol + H+ + octadecanoate (n-C18:0) in the cytosol. Lysophospholipase L2 (2-acylglycerophosphoglycerol, n-C18:0) (EC 3.1.1.5), encoded by WP_000487682.1 or SEEE1616_RS34035.
- 2-Acyl-sn-glycero-3-phosphoglycerol (n-C18:1) + H2O → Glycerophosphoglycerol + H+ + octadecenoate (n-C18:1) in the cytosol. Lysophospholipase L2 (2-acylglycerophosphoglycerol, n-C18:1) (EC 3.1.1.5), encoded by WP_000487682.1 or SEEE1616_RS34035.
- H+ + phosphatidylserine (didodecanoyl, n-C12:0) → CO2 + phosphatidylethanolamine (didodecanoyl, n-C12:0) in the cytosol. Phosphatidylserine decarboxylase (n-C12:0) (EC 4.1.1.65), encoded by SEEE1616_RS45675.
- H+ + phosphatidylserine (ditetradecanoyl, n-C14:0) → CO2 + phosphatidylethanolamine (ditetradecanoyl, n-C14:0) in the cytosol. Phosphatidylserine decarboxylase (n-C14:0) (EC 4.1.1.65), encoded by SEEE1616_RS45675.
- H+ + phosphatidylserine (ditetradec-7-enoyl, n-C14:1) → CO2 + phosphatidylethanolamine (ditetradec-7-enoyl, n-C14:1) in the cytosol. Phosphatidylserine decarboxylase (n-C14:1) (EC 4.1.1.65), encoded by SEEE1616_RS45675.
- H+ + phosphatidylserine (dihexadecanoyl, n-C16:0) → CO2 + phosphatidylethanolamine (dihexadecanoyl, n-C16:0) in the cytosol. Phosphatidylserine decarboxylase (n-C16:0) (EC 4.1.1.65), encoded by SEEE1616_RS45675.
- H+ + phosphatidylserine (dihexadec-9-enoyl, n-C16:1) → CO2 + phosphatidylethanolamine (dihexadec-9enoyl, n-C16:1) in the cytosol. Phosphatidylserine decarboxylase (n-C16:1) (EC 4.1.1.65), encoded by SEEE1616_RS45675.
- H+ + phosphatidylserine (dioctadec-11-enoyl, n-C18:1) → CO2 + phosphatidylethanolamine (dioctadec-11-enoyl, n-C18:1) in the cytosol. Phosphatidylserine decarboxylase (n-C18:1) (EC 4.1.1.65), encoded by SEEE1616_RS45675.
- H+ + Phosphatidylserine (12-methyl-tetradecanoyl, anteiso-C15) → CO2 + Phosphatidylethanolamine (12-methyl-tetradecanoyl, anteiso-C15) in the cytosol. anteisopentadecanoyl-phosphatidylserine decarboxylase (EC 4.1.1.65), encoded by SEEE1616_RS45675.
- H+ + Phosphatidylserine (12-methyl-tridecanoyl, iso-C14) → CO2 + Phosphatidylethanolamine (12-methyl-tridecanoyl, iso-C14) in the cytosol. isotetradecanoyl-phosphatidylserine decarboxylase (EC 4.1.1.65), encoded by SEEE1616_RS45675.
- H+ + Phosphatidylserine (13-methyl-tetradecanoyl, iso-C15) → CO2 + Phosphatidylethanolamine (13-methyl-tetradecanoyl, iso-C15) in the cytosol. isopentadecanoyl-phosphatidylserine decarboxylase (EC 4.1.1.65), encoded by SEEE1616_RS45675.
- H+ + Phosphatidylserine (14-methyl-pentadecanoyl, iso-C16) → CO2 + Phosphatidylethanolamine (14-methyl-pentadecanoyl, iso-C16) in the cytosol. isohexadecanoyl-phosphatidylserine decarboxylase (EC 4.1.1.65), encoded by SEEE1616_RS45675.
- H2O + Serine phosphoethanolamine ⇌ O-phosphonatoethanaminium(1-) + H+ + L-serine in the cytosol. Serine-phosphoethanolamine ethanolaminephosphohydrolase, encoded by SEEE1616_RS36050.
- CTP + O-phosphonatoethanaminium(1-) + H+ → CDP-ethanolamine(1-) + Diphosphate in the cytosol. Phosphoethanolamine Cytidyltransferase (EC 2.7.7.14), encoded by SEEE1616_RS43910.
- 1-alkyl 2-acylglycerol + CDP-ethanolamine(1-) + H+ → 1-alkyl 2-acylglycerol 3-phosphoethanolamine + CMP + H2O in the cytosol. Alkyl Acylglycerol Phosphoethanolamine Transferase, encoded by WP_000964141.1 or SEEE1616_RS40745.
- S-Adenosyl-L-methionine + O-phosphonatoethanaminium(1-) ⇌ N-methylethanolaminium phosphate(1-) + S-Adenosyl-L-homocysteine + H+ in the cytosol. S-Adenosyl-L-Methionine:Ethanolamine-Phosphate N-Methyltransferase (EC 2.1.1.103), encoded by WP_000138962.1.
- N-methylethanolaminium phosphate(1-) + CTP + H+ ⇌ CDP-N-methylethanolamine + Diphosphate in the cytosol. CTP:N-methylethanolamine-phosphate cytidylyltransferase, encoded by SEEE1616_RS37310 or WP_000741653.1.

Subsystem: Glycerophospholipid metabolism